Phospholipid Biosynthesis CL(15:0cycw5/15:0cycw5/16:0/17:0cycw7) (SMP0121395, PW122703)

Organism: Pseudomonas aeruginosa
Category: Metabolic
Propagated by homology from PW001067

Summary:
Phospholipids are membrane components in P. aeruginosa. All phospholipids contain sn-glycerol-3-phosphate esterified with fatty acids at the sn-1 and sn-2 positions. The reaction starts from a glycerone phosphate (dihydroxyacetone phosphate) produced in glycolysis. The glycerone phosphate is transformed into an sn-glycerol 3-phosphate (glycerol 3 phosphate) by NADPH-driven glycerol-3-phosphate dehydrogenase. sn-Glycerol 3-phosphate is transformed to a 1-acyl-sn-glycerol 3-phosphate (lysophosphatidic acid). This can be achieved by an sn-glycerol-3-phosphate acyltransferase that interacts either with a long-chain acyl-CoA or with an acyl-[acp]. The 1-acyl-sn-glycerol 3-phosphate is transformed into a 1,2-diacyl-sn-glycerol 3-phosphate (phosphatidic acid) through a 1-acylglycerol-3-phosphate O-acyltransferase. This compound is then converted into a CPD-diacylglycerol through a CTP phosphatidate cytididyltransferase. CPD-diacylglycerol can be transformed either into an L-1-phosphatidylserine or an L-1-phosphatidylglycerol-phosphate through a phosphatidylserine synthase or a phosphatidylglycerophosphate synthase, respectively. The L-1-phosphatidylserine transforms into L-1-phosphatidylethanolamine through a phosphatidylserine decarboxylase. On the other hand, L-1-phosphatidylglycerol-phosphate gets transformed into an L-1-phosphatidyl-glycerol through a phosphatidylglycerophosphatase. These 2 products combine to produce a cardiolipin and an ethanolamine. The L-1 phosphatidyl-glycerol can also interact with cardiolipin synthase resulting in a glycerol and a cardiolipin.

Reactions:
1. Dihydroxyacetone phosphate + Hydrogen Ion + NADPH => NADP + Glycerol 3-phosphate; enzyme: glycerol-3-phosphate dehydrogenase (aerobic); EC 1.1.1.94
2. Glycerol 3-phosphate + 9,10-Methylenetetradecanoyl-CoA => Coenzyme A + LPA(15:0cycw5/0:0); enzyme: Glycerol-3-phosphate acyltransferase (plsB)
3. LPA(15:0cycw5/0:0) + acyl-[acp] => a holo-[acyl-carrier protein] + PA(15:0cycw5/15:0cycw5); EC 2.3.1.51
4. Cytidine triphosphate + PA(15:0cycw5/15:0cycw5) + Hydrogen Ion => CDP-DG(15:0cycw5/15:0cycw5) + Pyrophosphate
5. L-Serine + CDP-DG(15:0cycw5/15:0cycw5) => Cytidine monophosphate + Hydrogen Ion + PS(15:0cycw5/15:0cycw5)
6. Hydrogen Ion + PS(15:0cycw5/15:0cycw5) => PE(15:0cycw5/15:0cycw5) + Carbon dioxide; enzyme: Phosphatidylserine decarboxylase proenzyme (psd)
7. LPA(15:0cycw5/0:0) + 9,10-Methylenetetradecanoyl-CoA => Coenzyme A + PA(15:0cycw5/15:0cycw5)
8. acyl-[acp] + Glycerol 3-phosphate => a holo-[acyl-carrier protein] + LPA(15:0cycw5/0:0); enzyme: Glycerol-3-phosphate acyltransferase (plsB); EC 2.3.1.15
9. Glycerol 3-phosphate + CDP-DG(16:0/17:0cycw7) => Cytidine monophosphate + Hydrogen Ion + PGP(16:0/17:0cycw7); EC 2.7.8.5
10. Water + PGP(16:0/17:0cycw7) => PG(16:0/17:0cycw7) + Phosphate; enzyme: phosphatidylglycerophosphatase
11. PE(15:0cycw5/15:0cycw5) + PG(16:0/17:0cycw7) => Ethanolamine + CL(15:0cycw5/15:0cycw5/16:0/17:0cycw7)
12. PG(16:0/17:0cycw7) + PG(15:0cycw5/15:0cycw5) => Glycerol + CL(15:0cycw5/15:0cycw5/16:0/17:0cycw7); enzyme: cardiolipin synthase (clsA); EC 2.7.8.-

Linked pathways:
Glycolysis and Pyruvate Dehydrogenase (SMP0000807) via Dihydroxyacetone phosphate

Proteins:
Cardiolipin synthase A (clsA, B7V5T6); acyl-[acp]; Phosphatidylserine decarboxylase proenzyme (psd, A6VD70); Glycerol-3-phosphate acyltransferase (plsB, B7V2U0)

Metabolites:
9,10-Methylenetetradecanoyl-CoA; CDP-DG(15:0cycw5/15:0cycw5); CDP-DG(16:0/17:0cycw7); CL(15:0cycw5/15:0cycw5/16:0/17:0cycw7); Carbon dioxide; Coenzyme A; Cytidine monophosphate; Cytidine triphosphate; Dihydroxyacetone phosphate; Ethanolamine; Glycerol; Glycerol 3-phosphate; Hydrogen Ion; L-Serine; LPA(15:0cycw5/0:0); NADP; NADPH; PA(15:0cycw5/15:0cycw5); PE(15:0cycw5/15:0cycw5); PG(15:0cycw5/15:0cycw5); PG(16:0/17:0cycw7); PGP(16:0/17:0cycw7); PS(15:0cycw5/15:0cycw5); Phosphate; Pyrophosphate; Water; a holo-[acyl-carrier protein]